Drug metabolism - cytochrome P450 in Prevotella sp. CAG:732 (metagenomic species pangenome msp_0078)
Subsystem of Gut microbiome atlas model msp_0078, a genome-scale metabolic model of Prevotella sp. CAG:732 (metagenomic species pangenome msp_0078). It holds 3 reactions.
The model file names no subsystems; reactions are grouped by the subsystem or pathway that their identifiers have in BiGG, VMH, KEGG or MetaCyc, so a group may be only a fragment of its pathway.

1. alcophosphamide:NAD+ oxidoreductase (rxn11809), EC 1.1.1.1
   NADH + H+ + Aldophosphamide ⇌ NAD + Alcophosphamide  (cytosol)

2. 2-phenyl-1,3-propanediol monocarbamate:NAD+ oxidoreductase (rxn11834), EC 1.1.1.1
   NADH + H+ + 3-Carbamoyl-2-phenylpropionaldehyde → NAD + 2-Phenyl-1,3-propanediol monocarbamate  (cytosol)

3. 4-hydroxy-5-phenyltetrahydro-1,3-oxazin-2-one:NAD+ oxidoreductase (rxn11838), EC 1.1.1.1
   NADH + H+ + 5-Phenyl-1,3-oxazinane-2,4-dione → NAD + 4-Hydroxy-5-phenyltetrahydro-1,3-oxazin-2-one  (cytosol)